One subsystem of Path2Models BMID000000141217, a genome-scale metabolic model of Comamonas testosteroni (strain CNB-2): 19 reactions and 20 genes.
The model assigns no subsystems; reactions are grouped by the KEGG pathway of their KEGG reaction, so a group may be only a fragment of its pathway. Arrows are two-way because the pipeline did not curate directions.

1. UTP:alpha-D-glucose-1-phosphate uridylyltransferase, EC 2.7.7.9
   H(+) + diphosphate(3-) + UDP-D-glucose(2-) <=> H(+) + UTP (3-) + alpha-D-glucose 1-phosphate(2-)  (intracellular)
   Genes: CtCNB1_2757 or CtCNB1_3544
   KEGG R00289

2. UTP:N-acetyl-alpha-D-glucosamine-1-phosphate uridylyltransferase, EC 2.7.7.23
   H(+) + diphosphate(3-) + UDP-N-acetyl-alpha-D-glucosamine(2-) <=> H(+) + UTP (3-) + N-acetyl-alpha-D-glucosamine 1-phosphate(2-)  (intracellular)
   Genes: CtCNB1_0555
   KEGG R00416

3. Acetyl-CoA:D-glucosamine-1-phosphate N-acetyltransferase, EC 2.3.1.157
   H(+) + CoA + N-acetyl-alpha-D-glucosamine 1-phosphate(2-) <=> acetyl-CoA(4-) + alpha-D-glucosamine 1-phosphate(1-)  (intracellular)
   Genes: CtCNB1_0555
   KEGG R05332

4. D-Glucosamine 1-phosphate 1,6-phosphomutase, EC 5.4.2.10, 5.4.2.2
   alpha-D-glucosamine 1-phosphate(1-) <=> 2-ammonio-2-deoxy-D-glucopyranose 6-phosphate(1-)  (intracellular)
   Genes: CtCNB1_0728 or CtCNB1_3206
   KEGG R02060

5. L-glutamine:D-fructose-6-phosphate isomerase (deaminating), EC 2.6.1.16
   L-glutamine zwitterion + beta-D-fructofuranose 6-phosphate(2-) <=> 2-ammonio-2-deoxy-D-glucopyranose 6-phosphate(1-) + L-glutamate  (intracellular)
   Genes: CtCNB1_0559 or CtCNB1_2941
   KEGG R00768

6. D-glucosamine-6-phosphate aminohydrolase (ketol isomerizing), EC 3.5.99.6
   H2O + 2-ammonio-2-deoxy-D-glucopyranose 6-phosphate(1-) <=> NH4(+) + beta-D-fructofuranose 6-phosphate(2-)  (intracellular)
   Genes: CtCNB1_2941 or CtCNB1_0559
   KEGG R00765

7. alpha-D-Glucose 6-phosphate ketol-isomerase, EC 5.3.1.9
   beta-D-fructofuranose 6-phosphate(2-) <=> alpha-D-glucose 6-phosphate(2-)  (intracellular)
   Genes: CtCNB1_0678 or CtCNB1_2756
   KEGG R02740

8. D-mannose 6-phosphate 1,6-phosphomutase, EC 5.4.2.8
   alpha-D-mannose 1-phosphate(2-) <=> D-mannopyranose 6-phosphate(2-)  (intracellular)
   Genes: CtCNB1_2279
   KEGG R01818

9. UDP-glucose 4-epimerase, EC 5.1.3.2
   UDP-D-glucose(2-) <=> UDP-alpha-D-galactose  (intracellular)
   Genes: CtCNB1_4235
   KEGG R00291

10. UDP-glucuronate 4-epimerase, EC 5.1.3.6
   UDP-alpha-D-galacturonate <=> UDP-alpha-D-glucuronate(3-)  (intracellular)
   Genes: CtCNB1_0108
   KEGG R01385

11. UDP-glucose:NAD+ 6-oxidoreductase, EC 1.1.1.22
   H2O + UDP-D-glucose(2-) + 2 NAD(+) <=> 3 H(+) + 2 NADH(2-) + UDP-alpha-D-glucuronate(3-)  (intracellular)
   Genes: CtCNB1_0107 or CtCNB1_2758
   KEGG R00286

12. UDP-N-acetylmuramate:NADP+ oxidoreductase, EC 1.1.1.158
   H(+) + NADH(2-) + UDP-N-acetyl-3-O-(1-carboxylatovinyl)-alpha-D-glucosamine <=> UDP-N-acetyl-alpha-D-muramate + NAD(+)  (intracellular)
   Genes: CtCNB1_1760
   KEGG R03191

13. CDP-4-dehydro-3,6-dideoxy-D-glucose:NAD+ 3-oxydoreductase, EC 1.17.1.1
   H(+) + NADH(2-) + CDP-4-dehydro-6-deoxy-D-glucose(2-) <=> CDP-4-dehydro-3,6-dideoxy-D-glucose(2-) + H2O + NAD(+)  (intracellular)
   Genes: CtCNB1_3625
   KEGG R03391

14. CDP-4-dehydro-3,6-dideoxy-D-glucose:NADP+ 3-oxydoreductase, EC 1.17.1.1
   H(+) + CDP-4-dehydro-6-deoxy-D-glucose(2-) + NADPH <=> CDP-4-dehydro-3,6-dideoxy-D-glucose(2-) + H2O + NADP(+)  (intracellular)
   Genes: CtCNB1_3625
   KEGG R03392

15. UDP-N-acetylmuramate:NADP+ oxidoreductase, EC 1.1.1.158
   H(+) + UDP-N-acetyl-3-O-(1-carboxylatovinyl)-alpha-D-glucosamine + NADPH <=> NADP(+) + UDP-N-acetyl-alpha-D-muramate  (intracellular)
   Genes: CtCNB1_1760
   KEGG R03192

16. UDP-N-acetyl-D-glucosamine 2-epimerase, EC 3.2.1.-, 3.2.1.183, 5.1.3.14
   H2O + UDP-N-acetyl-alpha-D-glucosamine(2-) <=> H(+) + UDP + N-acetyl-alpha-D-mannosamine  (intracellular)
   Genes: CtCNB1_0727 or CtCNB1_4217
   KEGG R00414

17. UDP-N-acetyl-D-glucosamine 2-epimerase, EC 5.1.3.14
   UDP-N-acetyl-alpha-D-glucosamine(2-) <=> UDP-N-acetyl-alpha-D-mannosamine  (intracellular)
   Genes: CtCNB1_0727 or CtCNB1_4217
   KEGG R00420

18. Phosphoenolpyruvate:UDP-N-acetyl-D-glucosamine 1-carboxyvinyl-transferase, EC 2.5.1.7
   UDP-N-acetyl-alpha-D-glucosamine(2-) + phosphoenolpyruvate <=> UDP-N-acetyl-3-O-(1-carboxylatovinyl)-alpha-D-glucosamine + phosphate  (intracellular)
   Genes: CtCNB1_0710
   KEGG R00660

19. chitobiose N-acetylglucosaminohydrolase, EC 3.2.1.52
   N,N'-diacetylchitobiose + H2O <=> 2 N-acetyl-D-glucosamine  (intracellular)
   Genes: CtCNB1_0986
   KEGG R00022, R06141

Genes: CtCNB1_0678, CtCNB1_2756, CtCNB1_2757, CtCNB1_3544, CtCNB1_0107, CtCNB1_2758, CtCNB1_2279, CtCNB1_4235, CtCNB1_0559, CtCNB1_2941, CtCNB1_0108, CtCNB1_0555, CtCNB1_0727, CtCNB1_4217, CtCNB1_0728, CtCNB1_3206, CtCNB1_0710, CtCNB1_1760, CtCNB1_0986, CtCNB1_3625

Subsystem: Amino sugar and nucleotide sugar metabolism